Lactobacillus reuteri strain 105w (Tjmoutinho/Lactobacillus): Glycine, serine and threonine metabolism
Organism: Limosilactobacillus reuteri
14 reactions and 16 genes.
The model file names no subsystems; reactions are grouped by the subsystem or pathway that their identifiers have in BiGG, VMH, KEGG or MetaCyc, so a group may be only a fragment of its pathway.

- ATP + L-Aspartate ⇌ ADP + 4-Phospho-L-aspartate in the cytosol. ATP:L-aspartate 4-phosphotransferase (EC 2.7.2.4), encoded by 1598_._339_._peg_._702.
- NADPH + H+ + 4-Phospho-L-aspartate → NADP + Phosphate + L-Aspartate4-semialdehyde in the cytosol. L-Aspartate-4-semialdehyde:NADP+ oxidoreductase (phosphorylating) (EC 1.2.1.11), encoded by 1598_._339_._peg_._695 or 1598_._339_._peg_._695.
- NAD + L-Homoserine ⇌ NADH + H+ + L-Aspartate4-semialdehyde in the cytosol. L-Homoserine:NAD+ oxidoreductase (EC 1.1.1.3), encoded by 1598_._339_._peg_._526 or 1598_._339_._peg_._526.
- NADP + L-Homoserine ⇌ NADPH + H+ + L-Aspartate4-semialdehyde in the cytosol. L-Homoserine:NADP+ oxidoreductase (EC 1.1.1.3), encoded by 1598_._339_._peg_._526 or 1598_._339_._peg_._526.
- ATP + Glycerate ⇌ ADP + H+ + 3-Phosphoglycerate in the cytosol. ATP:(R)-glycerate 3-phosphotransferase (EC 2.7.1.31), encoded by 1598_._339_._peg_._694.
- ATP + L-Homoserine ⇌ ADP + H+ + O-Phospho-L-homoserine in the cytosol. ATP:L-homoserine O-phosphotransferase (EC 2.7.1.39), encoded by 1598_._339_._peg_._525.
- H2O + O-Phospho-L-homoserine → Phosphate + L-Threonine in the cytosol. O-phospho-L-homoserine phosphate-lyase (adding water;L-threonine-forming) (EC 4.2.3.1, 4.2.99.2), encoded by 1598_._339_._peg_._527.
- NADP + Choline ⇌ NADPH + H+ + Betaine aldehyde in the cytosol. rxn12191 (EC 1.1.1.-, 1.1.1.1), encoded by 1598_._339_._peg_._1747 or 1598_._339_._peg_._296 or 1598_._339_._peg_._596 or 1598_._339_._peg_._842.
- NAD + Choline ⇌ NADH + H+ + Betaine aldehyde in the cytosol. choline dehydrogenase (EC 1.1.1.1), encoded by 1598_._339_._peg_._1747 or 1598_._339_._peg_._296 or 1598_._339_._peg_._596 or 1598_._339_._peg_._842.
- H2O + Cystathionine → NH3 + L-Cysteine + 2-Oxobutyrate in the cytosol. L-cystathionine cysteine-lyase (deaminating; 2-oxobutanoate-forming) (EC 4.4.1.1), encoded by 1598_._339_._peg_._931.
- L-Serine + H+ + H2S ⇌ H2O + L-Cysteine in the cytosol. L-serine hydro-lyase (adding hydrogen sulfide, L-cysteine-forming) (EC 4.2.1.22), encoded by 1598_._339_._peg_._1393.
- L-Serine → NH3 + Pyruvate in the cytosol. L-serine ammonia-lyase (EC 4.2.1.13, 4.3.1.17, 4.3.1.19), encoded by 1598_._339_._peg_._2050 and 1598_._339_._peg_._2051.
- H2O + Glycine + 5-10-Methylenetetrahydrofolate ⇌ L-Serine + Tetrahydrofolate in the cytosol. 5,10-Methylenetetrahydrofolate:glycine hydroxymethyltransferase (EC 2.1.2.1), encoded by 1598_._339_._peg_._192.
- Tetrahydrofolate + S-Aminomethyldihydrolipoylprotein → NH3 + 5-10-Methylenetetrahydrofolate + Dihydrolipolprotein in the cytosol. S-aminomethyldihydrolipoylprotein:(6S)-tetrahydrofolate aminomethyltransferase (ammonia-forming) (EC 2.1.2.10), encoded by 1598_._339_._peg_._515.

Genes: 1598_._339_._peg_._2050, 1598_._339_._peg_._2051, 1598_._339_._peg_._702, 1598_._339_._peg_._694, 1598_._339_._peg_._192, 1598_._339_._peg_._526, 1598_._339_._peg_._695, 1598_._339_._peg_._525, 1598_._339_._peg_._1747, 1598_._339_._peg_._296, 1598_._339_._peg_._596, 1598_._339_._peg_._842, 1598_._339_._peg_._527, 1598_._339_._peg_._1393, 1598_._339_._peg_._515, 1598_._339_._peg_._931